Pathway: Methane metabolism - Rhodococcus sp. M8
KEGG pathway rhmm00680
Organism: Rhodococcus sp. M8 (Prokaryotes > Bacteria > Actinomycetota > Rhodococcus)
Projected from a reference pathway through KEGG orthologs, so not all of it need apply to this organism.
Only part of this genome's gene assignments is listed here.
Class: Metabolism > Energy metabolism

Reactions
* 2-Phospho-D-glycerate <=> Phosphoenolpyruvate. 2-Phospho-D-glycerate <=> Phosphoenolpyruvate + H2O (R00658, EC 4.2.1.11). Catalysed by enolase 1/2/3: eno (ISO16_25085).
* Phosphoenolpyruvate => Oxaloacetate. Orthophosphate + Oxaloacetate <=> H2O + Phosphoenolpyruvate + CO2 (R00345, EC 4.1.1.31). Catalysed by phosphoenolpyruvate carboxylase: ppc (ISO16_02915).
* Acetyl phosphate <=> Acetyl-CoA. Acetyl-CoA + Orthophosphate <=> CoA + Acetyl phosphate (R00230, EC 2.3.1.8). Catalysed by phosphate acetyltransferase: pta (ISO16_09915).
* Coenzyme F420-0 => Coenzyme F420-1. Coenzyme F420-0 + GTP + L-Glutamate <=> Coenzyme F420-1 + GDP + Orthophosphate (R09399, EC 6.3.2.31). Catalysed by dehydro coenzyme F420 reductase / coenzyme F420-0:L-glutamate ligase / coenzyme F420-1:gamma-L-glutamate ligase: ISO16_06965.
* Coenzyme F420-1 => Coenzyme F420. Coenzyme F420-1 + GTP + L-Glutamate <=> Coenzyme F420 + GDP + Orthophosphate (R09400, EC 6.3.2.34). Catalysed by dehydro coenzyme F420 reductase / coenzyme F420-0:L-glutamate ligase / coenzyme F420-1:gamma-L-glutamate ligase: ISO16_06965.
* Glycerone phosphate <=> D-Fructose 1,6-bisphosphate. D-Fructose 1,6-bisphosphate <=> Glycerone phosphate + D-Glyceraldehyde 3-phosphate (R01068, EC 4.1.2.13). Catalysed by fructose-bisphosphate aldolase, class II: fbaA (ISO16_10255).
* D-Fructose 1,6-bisphosphate => D-Fructose 6-phosphate. D-Fructose 1,6-bisphosphate + H2O <=> D-Fructose 6-phosphate + Orthophosphate (R00762, EC 3.1.3.11). Catalysed by fructose-1,6-bisphosphatase II: glpX (ISO16_25325).
* O-Phospho-L-serine => L-Serine. O-Phospho-L-serine + H2O <=> L-Serine + Orthophosphate (R00582, EC 3.1.3.3). Catalysed by phosphoserine phosphatase: serB (ISO16_06290).
* Dehydro coenzyme F420-0 => Coenzyme F420-0. Coenzyme F420-0 + FMN <=> Dehydro coenzyme F420-0 + Reduced FMN (R12720, EC 1.3.8.17). Catalysed by dehydro coenzyme F420 reductase / coenzyme F420-0:L-glutamate ligase / coenzyme F420-1:gamma-L-glutamate ligase: ISO16_06965.
